One subsystem of SRR9274778.asm1 (Gibbons-Lab/2021_microbiome_course_data), a genome-scale metabolic model of an organism or community that the file does not name: 118 reactions and 102 genes.
The model file names no subsystems; reactions are grouped by the subsystem or pathway that their identifiers have in BiGG, VMH, KEGG or MetaCyc, so a group may be only a fragment of its pathway.

- Chorismate + L-Glutamine → 4-amino-4-deoxychorismate + L-Glutamate in the cytosol. 4-amino-4-deoxychorismate synthase (EC 2.6.1.85), encoded by k141_114_8 or k141_21_32 or (k141_114_8 and k141_21_32) or (k141_21_32 and k141_21_33).
- 4-amino-4-deoxychorismate → 4-Aminobenzoate + H+ + Pyruvate in the cytosol. 4-aminobenzoate synthase (EC 4.1.3.38), encoded by k141_114_8 or k141_21_32.
- 4-Aminobenzoate + 6-hydroxymethyl-dihydropterin pyrophosphate → Dihydropteroate + Diphosphate in the cytosol. Dihydropteroate synthase (EC 2.5.1.15), encoded by k141_161_55.
- ATP + Dihydropteroate + L-Glutamate → ADP + 7,8-Dihydrofolate + H+ + Phosphate in the cytosol. Dihydrofolate synthase (EC 6.3.2.12, 6.3.2.17), encoded by k141_114_129.
- 7,8-Dihydrofolate + H+ + NADPH ⇌ NADP+ + 5,6,7,8-Tetrahydrofolate in the cytosol. Dihydrofolate reductase (EC 1.5.1.3), encoded by k141_131_267 or k141_131_268 or k141_79_109.
- Glyceraldehyde 3-phosphate + H+ + Pyruvate → CO2 + 1-deoxy-D-xylulose 5-phosphate in the cytosol. 1-deoxy-D-xylulose 5-phosphate synthase (EC 2.2.1.7), encoded by k141_131_90 or k141_160_19.
- 1-deoxy-D-xylulose 5-phosphate + H+ + NADPH → 2-C-methyl-D-erythritol 4-phosphate + NADP+ in the cytosol. 1-deoxy-D-xylulose reductoisomerase (EC 1.1.1.267), encoded by k141_108_35.
- 2-C-methyl-D-erythritol 4-phosphate + CTP + H+ → 4-(cytidine 5'-diphospho)-2-C-methyl-D-erythritol + Diphosphate in the cytosol. 2-C-methyl-D-erythritol 4-phosphate cytidylyltransferase (EC 2.7.7.60), encoded by k141_108_22 or k141_161_15.
- 4-(cytidine 5'-diphospho)-2-C-methyl-D-erythritol + ATP → 2-phospho-4-(cytidine 5'-diphospho)-2-C-methyl-D-erythritol + ADP + H+ in the cytosol. 4-(cytidine 5'-diphospho)-2-C-methyl-D-erythritol kinase (EC 2.7.1.148), encoded by k141_75_50.
- 2-phospho-4-(cytidine 5'-diphospho)-2-C-methyl-D-erythritol → 2-C-methyl-D-erythritol 2,4-cyclodiphosphate + CMP in the cytosol. 2-C-methyl-D-erythritol 2,4-cyclodiphosphate synthase (EC 4.6.1.12), encoded by k141_108_22.
- 2-C-methyl-D-erythritol 2,4-cyclodiphosphate + NADH → 1-hydroxy-2-methyl-2-(E)-butenyl 4-diphosphate + H2O + NAD+ in the cytosol. 2C-methyl-D-erythritol 2,4 cyclodiphosphate dehydratase, encoded by k141_88_16.
- 1-hydroxy-2-methyl-2-(E)-butenyl 4-diphosphate + H+ + NADH → Dimethylallyl diphosphate + H2O + NAD+ in the cytosol. 1-hydroxy-2-methyl-2-(E)-butenyl 4-diphosphate reductase (dmpp) (EC 1.17.1.2), encoded by k141_131_254 or k141_37_8.
- Dimethylallyl diphosphate + Isopentenyl diphosphate → Geranyl diphosphate + Diphosphate in the cytosol. Dimethylallyltranstransferase (EC 2.5.1.1), encoded by k141_131_257 or k141_35_30.
- Geranyl diphosphate + Isopentenyl diphosphate → Farnesyl diphosphate + Diphosphate in the cytosol. Geranyltranstransferase (EC 2.5.1.10), encoded by k141_131_257 or k141_221_11 or k141_35_30.
- Farnesyl diphosphate + 5 Isopentenyl diphosphate → All-trans-Octaprenyl diphosphate + 5 Diphosphate in the cytosol. Octaprenyl pyrophosphate synthase (EC 2.5.1.90), encoded by k141_35_30.
- 1,4-Dihydroxy-2-naphthoate + H+ + All-trans-Octaprenyl diphosphate → 2-Demethylmenaquinol 8 + CO2 + Diphosphate in the cytosol. 1,4-dihydroxy-2-naphthoate octaprenyltransferase (EC 2.5.1.74), no gene assigned.
- 2-Demethylmenaquinol 8 + S-Adenosyl-L-methionine → S-Adenosyl-L-homocysteine + H+ + Menaquinol 8 in the cytosol. S-adenosylmethione:2-demthylmenaquinole methyltransferase (menaquinone 8) (EC 2.1.1.163), encoded by k141_144_79.
- Farnesyl diphosphate + 8 Isopentenyl diphosphate + H+ → 8 Diphosphate + Undecaprenyl diphosphate in the cytosol. Undecaprenyl diphosphate synthase (EC 2.5.1.31), encoded by k141_221_11 or (k141_221_11 and k141_35_30).
- 1-hydroxy-2-methyl-2-(E)-butenyl 4-diphosphate + H+ + NADH → H2O + Isopentenyl diphosphate + NAD+ in the cytosol. 1-hydroxy-2-methyl-2-(E)-butenyl 4-diphosphate reductase (ipdp) (EC 1.17.1.2), encoded by k141_37_8.
- 1-deoxy-D-xylulose 5-phosphate + NAD+ + O-Phospho-4-hydroxy-L-threonine → CO2 + 2 H2O + H+ + NADH + Pyridoxine 5'-phosphate + Phosphate in the cytosol. Pyridoxine 5'-phosphate synthase, encoded by k141_161_20 or k141_83_16 or (k141_161_20 and k141_83_16).
- O2 + Pyridoxine 5'-phosphate → Hydrogen peroxide + Pyridoxal 5'-phosphate in the cytosol. Pyridoxine 5'-phosphate oxidase (EC 1.4.3.5), encoded by k141_108_64.
- D-Alanine + Pyridoxal 5'-phosphate → Pyridoxamine 5'-phosphate + Pyruvate in the cytosol. D-alanine transaminase, encoded by k141_27_113 or k141_49_83.
- H2O + Pyridoxamine 5'-phosphate → Phosphate + Pyridoxamine in the cytosol. Hypothetical enyme (EC 3.1.3.74), no gene assigned.
- ATP + Pyridoxamine → ADP + H+ + Pyridoxamine 5'-phosphate in the cytosol. Pyridoxamine kinase (EC 2.7.1.35), encoded by k141_221_16.
- H2O + O2 + Pyridoxamine 5'-phosphate → Hydrogen peroxide + Ammonium + Pyridoxal 5'-phosphate in the cytosol. Pyridoxamine 5'-phosphate oxidase (EC 1.4.3.5), encoded by k141_108_64.
- L-Alanine + Pyridoxal 5'-phosphate → Pyridoxamine 5'-phosphate + Pyruvate in the cytosol. Alanine transaminase, encoded by k141_27_113 or k141_49_83.
- H2O + Pyridoxal 5'-phosphate → Phosphate + Pyridoxal in the cytosol. Pyridoxal 5-phosphate phosphatase (EC 3.1.3.74), encoded by k141_27_20.
- H2O + Pyridoxine 5'-phosphate → Phosphate + Pyridoxine in the cytosol. Pyridoxine 5-phosphate phosphatase (EC 3.1.3.74), encoded by k141_27_20.
- ATP + Pyridoxine → ADP + H+ + Pyridoxine 5'-phosphate in the cytosol. Pyridoxine kinase (EC 2.7.1.35), encoded by k141_221_16.
- NAD+ + Pyridoxine 5'-phosphate → H+ + NADH + Pyridoxal 5'-phosphate in the cytosol. Pyridoxine 5'-phosphate oxidase (anaerboic, no gene assigned.
- ATP + L-Cysteine + 1-deoxy-D-xylulose 5-phosphate + L-Tyrosine → 4-Hydroxy-benzyl alcohol + 4-Methyl-5-(2-phosphoethyl)-thiazole + L-Alanine + AMP + CO2 + H2O + H+ + Diphosphate in the cytosol. Thiazole phosphate synthesis, encoded by k141_146_21 or k141_146_26 or k141_79_84 or k141_82_40 or (k141_146_21 and k141_82_40) or (k141_146_21 and k141_146_22 and k141_146_26) or (k141_146_21 and k141_146_22 and k141_146_26 and k141_146_28) or (k141_146_21 and k141_146_22 and k141_146_26 and k141_82_40).
- 2-Methyl-4-amino-5-hydroxymethylpyrimidine diphosphate + 4-Methyl-5-(2-phosphoethyl)-thiazole + H+ → Diphosphate + Thiamin monophosphate in the cytosol. Thiamine-phosphate diphosphorylase (EC 2.5.1.3), encoded by k141_146_27 or k141_147_152.
- ATP + Thiamin monophosphate → ADP + Thiamine diphosphate in the cytosol. Thiamine-phosphate kinase (EC 2.7.4.16), encoded by k141_109_12.
- 2-Oxoglutarate + H+ + Thiamine diphosphate → CO2 + Succinate semialdehyde-thiamin diphosphate anion in the cytosol. 2-oxoglutarate decarboxylase (EC 4.1.1.71), encoded by k141_90_128.
- Isochorismate + Succinate semialdehyde-thiamin diphosphate anion → 2-Succinyl-6-hydroxy-2,4-cyclohexadiene-1-carboxylate + Pyruvate + Thiamine diphosphate in the cytosol. 2-succinyl-6-hydroxy-2,4-cyclohexadiene 1-carboxylate synthase, encoded by k141_90_128.
- 2-Succinyl-6-hydroxy-2,4-cyclohexadiene-1-carboxylate → H2O + O-Succinylbenzoate in the cytosol. O-succinylbenzoate-CoA synthase (EC 4.2.1.113), no gene assigned.
- ATP + CoA + O-Succinylbenzoate → AMP + Diphosphate + O-Succinylbenzoyl-CoA in the cytosol. O-succinylbenzoate-CoA ligase (EC 6.2.1.26), encoded by k141_194_105.
- H+ + O-Succinylbenzoyl-CoA → 1,4-dihydroxy-2-napthoyl-CoA + H2O in the cytosol. 1,4-dihydroxy-2-napthoyl-CoA synthase, encoded by k141_90_127.
- 1,4-dihydroxy-2-napthoyl-CoA + H2O → CoA + 1,4-Dihydroxy-2-naphthoate + H+ in the cytosol. 1,4-dihydroxy-2-napthoyl-CoA thioesterase, no gene assigned.
- O-Succinylbenzoyl-CoA → CoA + 1,4-Dihydroxy-2-naphthoate in the cytosol. Naphthoate synthase (EC 4.1.3.36), encoded by k141_90_127.
- H2O + Thiamine diphosphate → H+ + Phosphate + Thiamin monophosphate in the cytosol. Thiamin pyrophosphatase (EC 3.6.1.-, 3.6.1.15), encoded by k141_221_262.
- L-Alanine + H+ + Pimeloyl-CoA ⇌ 8-Amino-7-oxononanoate + CO2 + CoA in the cytosol. 8-amino-7-oxononanoate synthase (EC 2.3.1.47), encoded by k141_194_162 or k141_219_13 or k141_221_99.
- 8-Amino-7-oxononanoate + S-Adenosyl-L-methionine ⇌ S-Adenosyl-4-methylthio-2-oxobutanoate + 7,8-Diaminononanoate in the cytosol. Adenosylmethionine-8-amino-7-oxononanoate transaminase (EC 2.6.1.62), encoded by k141_194_161.
- ATP + CO2 + 7,8-Diaminononanoate → ADP + Dethiobiotin + 3 H+ + Phosphate in the cytosol. Dethiobiotin synthase (EC 6.3.3.3), encoded by k141_194_165.
- L-Cysteine + Dethiobiotin ⇌ L-Alanine + Biotin + 2 H+ in the cytosol. Biotin synthase (ala-L producing), encoded by k141_194_160.
- Dethiobiotin + 2 Sulfur ⇌ Biotin + Hydrogen sulfide in the cytosol. Biotin synthase (EC 2.8.1.6), encoded by k141_194_160 or k141_79_83.
- S-Adenosyl-L-methionine + Dethiobiotin + Sulfur → Biotin + 5'-Deoxyadenosine + H+ + L-Methionine in the cytosol. Biotin synthase (EC 2.8.1.6), encoded by k141_194_160.
- 5'-Deoxyadenosine + H2O → 5'-deoxyribose + Adenine in the cytosol. 5'-deoxyadenosine nuclosidase, encoded by k141_221_80.
- 2 S-Adenosyl-L-methionine + Dethiobiotin + Sulfur → Biotin + 2 5'-Deoxyadenosine + 2 L-Methionine in the cytosol. DTBTST, encoded by k141_194_160.
- ATP + L-Glutamate + TRNA (Glu) → AMP + L-Glutamyl-tRNA(Glu) + Diphosphate in the cytosol. Glutamyl-tRNA synthetase (EC 6.1.1.17, 6.1.1.24), encoded by k141_147_106 or k141_166_11.
- L-Glutamyl-tRNA(Glu) + H+ + NADPH → L-Glutamate 1-semialdehyde + NADP+ + TRNA (Glu) in the cytosol. Glutamyl-tRNA reductase (EC 1.2.1.70), no gene assigned.
- L-Glutamate 1-semialdehyde ⇌ 5-Amino-4-oxopentanoate in the cytosol. Glutamate-1-semialdehyde aminotransferase (EC 5.4.3.8), no gene assigned.
- 2 5-Amino-4-oxopentanoate → 2 H2O + H+ + Porphobilinogen in the cytosol. Porphobilinogen synthase (EC 4.2.1.24), no gene assigned.
- H2O + 4 Porphobilinogen → Hydroxymethylbilane + 4 Ammonium in the cytosol. Hydroxymethylbilane synthase (EC 2.5.1.61, 4.3.1.8), no gene assigned.
- Hydroxymethylbilane → H2O + Uroporphyrinogen III in the cytosol. Uroporphyrinogen-III synthase (EC 4.2.1.75), encoded by k141_160_9.
- 2 S-Adenosyl-L-methionine + Uroporphyrinogen III → 2 S-Adenosyl-L-homocysteine + Dihydrosirohydrochlorin + H+ in the cytosol. Uroporphyrinogen methyltransferase (EC 2.1.1.107), encoded by k141_160_9.
- L-Glutamate + 2-Oxo-3-hydroxy-4-phosphobutanoate ⇌ 2-Oxoglutarate + O-Phospho-4-hydroxy-L-threonine in the cytosol. O-Phospho-4-hydroxy-L-threonine:2-oxoglutarate aminotransferase (EC 2.6.1.52), encoded by k141_27_13.
- 2-Oxoglutarate + H+ + Isochorismate → 2-succinyl-5-enolpyruvyl-6-hydroxy-3-cyclohexene-1-carboxylate + CO2 in the cytosol. 2-succinyl-5-enolpyruvyl-6-hydroxy-3-cyclohexene-1-carboxylate synthase (EC 2.2.1.9), encoded by k141_90_128.
- 2-succinyl-5-enolpyruvyl-6-hydroxy-3-cyclohexene-1-carboxylate → 2-Succinyl-6-hydroxy-2,4-cyclohexadiene-1-carboxylate + Pyruvate in the cytosol. 2-succinyl-6-hydroxy-2,4-cyclohexadiene 1-carboxylate synthase (EC 4.2.99.20), encoded by k141_90_128.
- H2O + O-Phospho-4-hydroxy-L-threonine → 4-Hydroxy-L-threonine + Phosphate in the cytosol. 4-Hydroxy-L-threonine synthase (EC 4.2.3.1), encoded by k141_0_39.
- 4-Hydroxy-L-threonine + ATP → ADP + H+ + O-Phospho-4-hydroxy-L-threonine in the cytosol. 4-Hydroxy-L-threonine kinase (EC 2.7.1), no gene assigned.
- Adenosyl cobinamide + ATP → Adenosyl cobinamide phosphate + ADP + H+ in the cytosol. Adenosyl cobinamide kinase (EC 2.7.1.156), encoded by k141_219_28.
- 5-amino-1-(5-phospho-D-ribosyl)imidazole + H2O + NAD+ → 4-Amino-2-methyl-5-phosphomethylpyrimidine + 2 Formate + 3 H+ + NADH in the cytosol. 4-amino-2-methyl-5-phosphomethylpyrimidine synthetase, encoded by k141_146_25.
- 4-Amino-2-methyl-5-phosphomethylpyrimidine + ATP → 2-Methyl-4-amino-5-hydroxymethylpyrimidine diphosphate + ADP in the cytosol. Phosphomethylpyrimidine kinase (EC 2.7.4.7), encoded by k141_147_152 or k141_221_16.
- L-Aspartate + H+ → Beta-Alanine + CO2 in the cytosol. Aspartate 1-decarboxylase (EC 4.1.1.11, 4.1.1.15), encoded by k141_147_51 or k141_169_57.
- Beta-Alanine + ATP + (R)-Pantoate → AMP + H+ + (R)-Pantothenate + Diphosphate in the cytosol. Pantothenate synthase (EC 6.3.2.1), encoded by k141_169_58.
- L-Aspartate + Ubiquinone-8 → H+ + Iminoaspartate + Ubiquinol-8 in the cytosol. L-aspartate oxidase, encoded by k141_221_229.
- Dihydroxyacetone phosphate + Iminoaspartate → 2 H2O + Phosphate + Quinolinate in the cytosol. Quinolinate synthase (EC 2.5.1.72), encoded by k141_221_260.
- 2 H+ + 5-Phospho-alpha-D-ribose 1-diphosphate + Quinolinate → CO2 + Nicotinate D-ribonucleotide + Diphosphate in the cytosol. Nicotinate-nucleotide diphosphorylase (carboxylating) (EC 2.4.2.19), encoded by k141_90_35.
- L-Aspartate + Menaquinone 8 → H+ + Iminoaspartate + Menaquinol 8 in the cytosol. L-aspartate oxidase, encoded by k141_221_229.
- L-Aspartate + Fumarate → H+ + Iminoaspartate + Succinate in the cytosol. L-aspartate oxidase (EC 1.5.99), encoded by k141_221_229.
- L-Aspartate + O2 → Hydrogen peroxide + H+ + Iminoaspartate in the cytosol. L-aspartate oxidase (EC 1.4.3.16), encoded by k141_221_229.
- ATP + CoA + Pimelate → AMP + Pimeloyl-CoA + Diphosphate in the cytosol. 6-carboxyhexanoate-CoA ligase (EC 6.2.1.14), no gene assigned.
- D-Ribulose 5-phosphate → 3,4-dihydroxy-2-butanone 4-phosphate + Formate in the cytosol. 3,4-Dihydroxy-2-butanone-4-phosphate synthase (EC 4.1.99.12), encoded by k141_115_20 or k141_79_94.
- 4-(1-D-Ribitylamino)-5-aminouracil + 3,4-dihydroxy-2-butanone 4-phosphate → 6,7-Dimethyl-8-(1-D-ribityl)lumazine + 2 H2O + Phosphate in the cytosol. Riboflavin synthase (EC 2.5.1.78, 2.5.1.9), encoded by k141_194_107 or k141_194_3 or (k141_194_107 and k141_194_3).
- 2 6,7-Dimethyl-8-(1-D-ribityl)lumazine → 4-(1-D-Ribitylamino)-5-aminouracil + Riboflavin C17H20N4O6 in the cytosol. Riboflavin synthase (EC 2.5.1.9), encoded by k141_194_107 or k141_194_3 or (k141_194_107 and k141_194_3).
- ATP + Riboflavin C17H20N4O6 → ADP + FMN C17H19N4O9P + H+ in the cytosol. Riboflavin kinase (EC 2.7.1.26), encoded by k141_55_3.
- ATP + FMN C17H19N4O9P + H+ → FAD + Diphosphate in the cytosol. FMN adenylyltransferase (EC 2.7.7.2), encoded by k141_55_3.
- FMN C17H19N4O9P + H+ + NADH → Reduced FMN + NAD+ in the cytosol. FMN reductase (EC 1.5.1.-, 1.5.1.36, 1.5.1.39, 1.5.1.41, 1.5.1.42), no gene assigned.
- FMN C17H19N4O9P + H+ + NADPH → Reduced FMN + NADP+ in the cytosol. FMN reductase (EC 1.5.1.-, 1.5.1.38, 1.5.1.39), no gene assigned.
- ATP + 1-deoxy-D-xylulose → ADP + 1-deoxy-D-xylulose 5-phosphate + H+ in the cytosol. 1-Deoxy-D-xylulose kinase (EC 2.7.1), encoded by k141_147_119.
- D-Erythrose 4-phosphate + H2O + NAD+ ⇌ 4-Phospho-D-erythronate + 2 H+ + NADH in the cytosol. Erythrose 4-phosphate dehydrogenase (EC 1.2.1.72), encoded by k141_217_50.
- 4-Phospho-D-erythronate + NAD+ ⇌ H+ + NADH + 2-Oxo-3-hydroxy-4-phosphobutanoate in the cytosol. Erythronate 4-phosphate (4per) dehydrogenase (EC 1.1.1.290), encoded by k141_189_37 or k141_221_173.
- ATP + GDP → AMP + H+ + Guanosine 3',5'-bis(diphosphate) in the cytosol. GDP diphosphokinase (EC 2.7.6.5), encoded by k141_131_231 or k141_194_147.
- H2O + Guanosine 3',5'-bis(diphosphate) → GDP + Diphosphate in the cytosol. Guanosine-3',5'-bis(diphosphate) 3'-diphosphatase (EC 3.1.7.2), encoded by k141_131_231 or k141_144_113.
- Oxidized glutathione + H+ + NADPH ⇌ 2 Reduced glutathione + NADP+ in the cytosol. Glutathione oxidoreductase (EC 1.8.1.7), encoded by k141_90_132.
- GTP + H2O → 2-Amino-4-hydroxy-6-(erythro-1,2,3-trihydroxypropyl)dihydropteridine triphosphate + Formate + H+ in the cytosol. GTP cyclohydrolase I (EC 3.5.4.16), encoded by k141_161_7.
- 2-Amino-4-hydroxy-6-(erythro-1,2,3-trihydroxypropyl)dihydropteridine triphosphate + H2O → Dihydroneopterin monophosphate + H+ + Diphosphate in the cytosol. Dihydroneopterin triphosphate pyrophosphatase (EC 3.6.1.67), encoded by k141_0_2 or k141_169_54 or k141_46_71 or k141_82_69.
- Dihydroneopterin monophosphate + H2O → Dihydroneopterin + Phosphate in the cytosol. Dihydroneopterin monophosphate dephosphorylase (EC 3.6.1.-), encoded by k141_0_2 or k141_46_71.
- Dihydroneopterin ⇌ 6-hydroxymethyl dihydropterin + Glycolaldehyde in the cytosol. Dihydroneopterin aldolase reversible (EC 4.1.2.25), encoded by k141_180_68 or k141_27_105.
- 6-hydroxymethyl dihydropterin + ATP → 6-hydroxymethyl-dihydropterin pyrophosphate + AMP + H+ in the cytosol. 6-hydroxymethyl-dihydropterin pyrophosphokinase (EC 2.7.6.3), encoded by k141_161_55 or k141_221_287.
- GTP + 3 H2O → 2,5-Diamino-6-(ribosylamino)-4-(3H)-pyrimidinone 5'-phosphate + Formate + 2 H+ + Diphosphate in the cytosol. GTP cyclohydrolase II (25drapp) (EC 3.5.4.25), encoded by k141_115_20.
- 2,5-Diamino-6-(ribosylamino)-4-(3H)-pyrimidinone 5'-phosphate + H2O + H+ → 5-Amino-6-(5'-phosphoribosylamino)uracil + Ammonium in the cytosol. Diaminohydroxyphosphoribosylaminopryrimidine deaminase (25drapp) (EC 3.5.4.26), encoded by k141_221_9.
- 5-Amino-6-(5'-phosphoribosylamino)uracil + H+ + NADPH → 5-Amino-6-(5'-phosphoribitylamino)uracil + NADP+ in the cytosol. 5-amino-6-(5-phosphoribosylamino)uracil reductase (EC 1.1.1.193), encoded by k141_221_9.
- 5-Amino-6-(5'-phosphoribitylamino)uracil + H2O → 4-(1-D-Ribitylamino)-5-aminouracil + Phosphate in the cytosol. Pyrimidine phosphatase (EC 3.1.3.-, 3.1.3.104), encoded by k141_174_46 or k141_83_21 or (k141_194_107 and k141_194_3).
- ATP + GTP → AMP + Guanosine 3'-diphosphate 5'-triphosphate + H+ in the cytosol. GTP diphosphokinase (EC 2.7.6.5), encoded by k141_131_231 or k141_194_147.
- Guanosine 3'-diphosphate 5'-triphosphate + H2O → GTP + Diphosphate in the cytosol. Guanosine 3'-diphosphate 5'-triphosphate 3'-diphosphatase (EC 3.1.7.2), encoded by k141_131_231 or k141_144_113.
- Guanosine 3'-diphosphate 5'-triphosphate + H2O → H+ + Phosphate + Guanosine 3',5'-bis(diphosphate) in the cytosol. Guanosine-5'-triphosphate,3'-diphosphate diphosphatase (EC 3.6.1.11, 3.6.1.40), encoded by k141_46_38.
- 4-Methyl-5-(2-hydroxyethyl)-thiazole + ATP → 4-Methyl-5-(2-phosphoethyl)-thiazole + ADP + H+ in the cytosol. Hydroxyethylthiazole kinase (EC 2.7.1.50), encoded by k141_146_27 or k141_161_16 or k141_79_84.
- 4-Amino-5-hydroxymethyl-2-methylpyrimidine + ATP → 4-Amino-2-methyl-5-phosphomethylpyrimidine + ADP + H+ in the cytosol. Hydroxymethylpyrimidine kinase (ATP) (EC 2.7.1.49), encoded by k141_147_152.
- Chorismate ⇌ Isochorismate in the cytosol. Isochorismate synthase (EC 5.4.4.2), encoded by k141_90_128 or k141_90_129.
- 3-Methyl-2-oxobutanoate + H2O + 5,10-Methylenetetrahydrofolate → 2-Dehydropantoate + 5,6,7,8-Tetrahydrofolate in the cytosol. 3-methyl-2-oxobutanoate hydroxymethyltransferase (EC 2.1.2.11), encoded by k141_194_131.
- 2-Dehydropantoate + H+ + NADPH → NADP+ + (R)-Pantoate in the cytosol. 2-dehydropantoate 2-reductase (EC 1.1.1.169), encoded by k141_144_96.
- H2O + NAD+ → AMP + 2 H+ + NMN in the cytosol. NAD diphosphatase (EC 3.6.1.22, 3.6.1.9), encoded by k141_169_54 or k141_27_76.
- ATP + H+ + NMN → NAD+ + Diphosphate in the cytosol. Nicotinamide-nucleotide adenylyltransferase (EC 2.7.7.1, 2.7.7.18), encoded by k141_108_26.
- H2O + NMN → Ammonium + Nicotinate D-ribonucleotide in the cytosol. Nicotinamide-nucleotide amidase (EC 3.5.1.42), encoded by k141_27_50.
- ATP + NAD+ → ADP + H+ + NADP+ in the cytosol. NAD kinase (EC 2.7.1.23), encoded by k141_161_21.
- ATP + Deamino-NAD+ + Ammonium → AMP + H+ + NAD+ + Diphosphate in the cytosol. NAD synthase (nh3) (EC 6.3.1.5, 6.3.5.1), encoded by k141_90_25.
- D-4'-Phosphopantothenate + CTP + L-Cysteine → N-((R)-4-Phosphopantothenoyl)-L-cysteine + CMP + H+ + Diphosphate in the cytosol. Phosphopantothenate-cysteine ligase (EC 6.3.2.5), encoded by k141_169_67.
- N-((R)-4-Phosphopantothenoyl)-L-cysteine + H+ → CO2 + Pantetheine 4'-phosphate in the cytosol. Phosphopantothenoylcysteine decarboxylase (EC 4.1.1.36), encoded by k141_169_67.
- ATP + H+ + Pantetheine 4'-phosphate → Dephospho-CoA + Diphosphate in the cytosol. Pantetheine-phosphate adenylyltransferase (EC 2.7.7.3), encoded by k141_35_53.
- ATP + Dephospho-CoA → ADP + CoA + H+ in the cytosol. Dephospho-CoA kinase (EC 2.7.1.24), encoded by k141_133_48.
- ATP + N Ribosylnicotinamide → ADP + H+ + NMN in the cytosol. Ribosylnicotinamide kinase (EC 2.7.1.22), no gene assigned.
- Fe2+ + Sirohydrochlorin → 3 H+ + Siroheme in the cytosol. Sirohydrochlorin ferrochelatase (EC 4.99.1.4), encoded by k141_160_9.
- H+ + L-Threonine O-3-phosphate → D-1-Aminopropan-2-ol O-phosphate + CO2 in the cytosol. L threonine phosphate decarboxylase (EC 4.1.1.81), encoded by k141_189_12 or k141_221_72.
- S-Adenosyl-L-methionine + NADPH + L-Tyrosine → P-Cresol + 5'-Deoxyadenosine + Dehydroglycine + H+ + L-Methionine + NADP+ in the cytosol. Tyrosine lyase (EC 4.1.99.19), encoded by k141_146_26.
- 2 [4Fe-4S] iron-sulfur cluster + Hydrogen peroxide + 2 H+ → 2 [3Fe-4S] damaged iron-sulfur cluster + 2 Iron (Fe3+) + 2 H2O in the cytosol. Iron-sulfur cluster damage (peroxide, spontaneous), spontaneous (no gene).
- [3Fe-4S] damaged iron-sulfur cluster + Fe2+ → [4Fe-4S] iron-sulfur cluster in the cytosol. Iron-sulfur cluster repair, encoded by k141_46_27.

Genes: k141_0_39, k141_221_80, k141_114_8, k141_21_32, k141_21_33, k141_219_28, k141_27_113, k141_49_83, k141_194_161, k141_144_79, k141_146_25, k141_194_162, k141_219_13, k141_221_99, k141_221_9, k141_147_51, k141_169_57, k141_221_229, k141_194_160, k141_79_83, k141_75_50, k141_115_20, k141_79_94, k141_194_165, k141_131_267, k141_131_268, k141_79_109, k141_114_129, k141_90_127, k141_180_68, k141_27_105, k141_161_55, k141_131_257, k141_35_30, k141_131_254, k141_37_8, k141_0_2, k141_46_71, k141_169_54, k141_82_69, k141_133_48, k141_144_96, k141_108_35, k141_131_90, k141_160_19, k141_147_119, k141_217_50, k141_46_27, k141_55_3, k141_131_231, k141_194_147, k141_144_113, k141_147_106, k141_166_11, k141_221_11, k141_90_132, k141_161_7, k141_46_38, k141_146_27, k141_161_16, k141_79_84, k141_147_152, k141_221_287, k141_90_128, k141_90_129, k141_88_16, k141_108_22, k141_161_15, k141_194_131, k141_27_76, k141_161_21, k141_90_25, k141_108_26, k141_27_50, k141_90_35, k141_27_13, k141_169_58, k141_108_64, k141_161_20, k141_83_16, k141_27_20, k141_189_37, k141_221_173, k141_174_46, k141_83_21, k141_194_107, k141_194_3, k141_221_16, k141_169_67, k141_35_53, k141_221_260, k141_160_9, k141_194_105, k141_221_262, k141_189_12, k141_221_72, k141_146_21, k141_146_26, k141_82_40, k141_146_22, k141_146_28, k141_109_12

Subsystem: Cofactor and Prosthetic Group Biosynthesis